dTDP-L-daunosamine biosynthesis in Parabacteroides distasonis ATCC 8503
Subsystem of Generated by homology with MetaCyc database (JunGeng/Microbiota-D3), a genome-scale metabolic model of Parabacteroides distasonis ATCC 8503. It holds 3 reactions and 4 genes.

- alpha-D-glucopyranose 1-phosphate + H+ + dTTP => dTDP-alpha-D-glucose + diphosphate in the system. glucose-1-phosphate thymidylyltransferase;dTDP-glucose pyrophosphorylase (EC 2.7.7.24), encoded by WP_008772418.1. Rhea 15228; KEGG R02328.
- dTDP-alpha-D-glucose => dTDP-4-dehydro-6-deoxy-alpha-D-glucopyranose + H2O in the system. dTDP-glucose 4,6-dehydratase;dTDP-D-glucose 4,6-dehydratase;dTDP-glucose-4,6-dehydratase (EC 4.2.1.46), encoded by WP_005854971.1 or WP_012056093.1. Rhea 17221; KEGG R06513.
- dTDP-4-dehydro-6-deoxy-alpha-D-glucopyranose => dTDP-4-dehydro-beta-L-rhamnose in the system. dTDP-4-dehydro-6-deoxy-alpha-D-glucose 3,5-epimerase;dTDP-4-dehydrorhamnose 3,5-epimerase;dTDP-4-keto-6-deoxyglucose 3,5-epimerase;dTDP-4-dehydro-6-deoxy-glucose-3,5-epimerase;dTDP-alpha-L-rhamnose synthase (EC 5.1.3.13), encoded by WP_005865007.1. Rhea 16969; KEGG R06514.

Genes: WP_008772418.1, WP_005854971.1, WP_012056093.1, WP_005865007.1